Escherichia coli 042 (maitevs/proyecto_redes): Starch and sucrose metabolism
Organism: Escherichia coli 042
9 reactions and 11 genes.
The model file names no subsystems; reactions are grouped by the subsystem or pathway that their identifiers have in BiGG, VMH, KEGG or MetaCyc, so a group may be only a fragment of its pathway.

- Water + UDPglucose => D-Glucose 1-phosphate + 2 Proton + UMP in the cytosol. UDPglucose Pyrophosphohydrolase (EC 3.6.1.45, 3.6.1.8, 3.6.1.9), encoded by EC042_RS02715.
- 3-Phospho-D-glyceroyl phosphate + D-Glucose 1-phosphate <=> 3-Phospho-D-glycerate + D-Glucose 1,6-Bisphosphate + Proton in the cytosol. 3 phospho D glyceroyl phosphate alpha D glucose 1 phosphate 6 phosphotransferase, encoded by EC042_RS22890.
- Cellobiose + Water => 2 D-glucose in the cytosol. 1,4-beta-D-Glucan glucohydrolase (EC 3.2.1.21, 3.2.1.74), encoded by WP_000871518.1.
- Water + Alpha-Methyl-D-glucoside <=> D-glucose + Methanol in the cytosol. Beta-glucosidase (methyl-alpha-D-glucoside), encoded by WP_000871518.1.
- Water + Beta-Methylglucoside <=> D-glucose + Methanol in the cytosol. Beta-glucosidase, encoded by WP_000871518.1.
- 2 Sucrose <=> 1F-beta-D-fructosylsucrose + D-glucose in the cytosol. Sucrose:sucrose 1F-beta-D-fructosyltransferase, encoded by WP_001305916.1 or EC042_RS05360.
- Water + Maltose => 2 D-glucose in the cytosol. Alpha-Glucosidase (EC 3.2.1.20), encoded by WP_000695464.1 or WP_000380869.1 or EC042_RS02285.
- Water + Maltose 6-phosphate => D-Glucose 6-phosphate + D-glucose in the cytosol. Maltose-6-phosphate hydrolase, encoded by EC042_RS21460.
- ATP-energy + Cellobiose => 6-Phospho-beta-D-glucosyl-(1,4)-D-glucose + ADP + Proton in the cytosol. Beta-glucoside kinase, cellobiose kinase, encoded by EC042_RS06190 or WP_001116587.1.